A KEGG organism pathway
Organism: Wolbachia endosymbiont of Drosophila santomea (Prokaryotes > Bacteria > Alphaproteobacteria > Wolbachia)
Derived from the reference map by orthology, which does not show that the pathway is active here.
Only part of this genome's gene assignments is listed here.

Reactions:
- Phenol => 4-Hydroxybenzoate. 4-Hydroxybenzoate <=> Phenol + CO2 (R01238, EC 4.1.1.61). Catalysed by flavin prenyltransferase: ubiX (wSan_11180).

This pathway is Degradation of aromatic compounds - Wolbachia endosymbiont of Drosophila santomea.
KEGG pathway wer01220
Class: Pathway map
